Coenzymes and prosthetic groups in Anaerosporobacter mobilis DSM 15930
Subsystem of EMBL GEMs Anaerosporobacter mobilis DSM 15930, a genome-scale metabolic model of Anaerosporobacter mobilis DSM 15930. It holds 3 reactions and 2 genes.
The model file names no subsystems; reactions are grouped by the subsystem or pathway that their identifiers have in BiGG, VMH, KEGG or MetaCyc, so a group may be only a fragment of its pathway.

- 2 S-Adenosyl-L-methionine + Uroporphyrinogen III -> 2 S-Adenosyl-L-homocysteine + 2 H+ + Dihydrosirohydrochlorin in the cytosol. Uroporphyrinogen methyltransferase (EC 2.1.1.107), encoded by WP_073283175.1.
- NAD+ + Dihydrosirohydrochlorin -> H+ + NADH + Sirohydrochlorin in the cytosol. Sirohydrochlorin dehydrogenase  NAD (EC 1.3.1.76), encoded by WP_073283180.1.
- Fe2+ + Sirohydrochlorin -> 2 H+ + Siroheme in the cytosol. Sirohydrochlorin ferrochetalase (EC 4.99.1.4), no gene assigned.